One subsystem of AGORA 1.03 Rothia aeria F0474, a genome-scale metabolic model of Rothia aeria F0474: 4 reactions and 4 genes.

- Dimethylallyl diphosphate + Isopentenyl diphosphate -> Geranyl diphosphate + Diphosphate in the cytosol. Dimethylallyltranstransferase (EC 2.5.1.1), encoded by (g.24422.CDS.1990 or g.24422.CDS.156) and (g.24422.CDS.156 or g.24422.CDS.1990) and unknown gene and g.24422.CDS.1990.
- Geranyl diphosphate + Isopentenyl diphosphate -> Farnesyl diphosphate + Diphosphate in the cytosol. Geranyltranstransferase (EC 2.5.1.10), encoded by (g.24422.CDS.1990 and unknown gene and (g.24422.CDS.156 or g.24422.CDS.1990) and (g.24422.CDS.156 or g.24422.CDS.1990)) or g.24422.CDS.1990.
- Farnesyl diphosphate + Isopentenyl diphosphate -> 2-trans,6-trans,10-trans-geranylgeranyl diphosphate(3-) + Diphosphate in the cytosol. Farnesyltranstransferase (EC 2.5.1.29), encoded by g.24422.CDS.1990 or g.24422.CDS.156.
- Farnesyl diphosphate + Isopentenyl diphosphate -> Diphosphate + trans,trans,cis-Geranylgeranyl diphosphate in the cytosol. Farnesyltranstransferase (Trans, Trans, Cis-Geranylgeranyl Diphosphate-Generating) (EC 2.5.1.-), encoded by g.24422.CDS.1291 or g.24422.CDS.329.

Genes: g.24422.CDS.1990, g.24422.CDS.156, g.24422.CDS.1291, g.24422.CDS.329

Subsystem: Cholesterol metabolism